Biosynthesis of nucleotide sugars - Mycoplasma mycoides subsp. capri LC 95010
KEGG pathway mml01250
Organism: Mycoplasma mycoides subsp. capri LC 95010 (Prokaryotes > Bacteria > Mycoplasmatota > Mycoplasma)
Derived from the reference map by orthology, which does not show that the pathway is active here.
Class: Pathway map

UDP-Glc biosynthesis, Glc => UDP-Glc (module M00549, complete in this genome)
1. alpha-D-Glucose => alpha-D-Glucose 6-phosphate. ATP + alpha-D-Glucose <=> ADP + alpha-D-Glucose 6-phosphate (R01786, EC 2.7.1.2). Catalysed by glucokinase: glk (MLC_7910).
2. alpha-D-Glucose 6-phosphate => D-Glucose 1-phosphate. D-Glucose 1-phosphate <=> alpha-D-Glucose 6-phosphate (R00959, EC 5.4.2.2). Catalysed by phosphoglucomutase: manB (MLC_7500).
3. D-Glucose 1-phosphate => UDP-glucose. UTP + D-Glucose 1-phosphate <=> Diphosphate + UDP-glucose (R00289, EC 2.7.7.9). Catalysed by UTP--glucose-1-phosphate uridylyltransferase: galU (MLC_1070), galU (MLC_8170).

UDP-Galf biosynthesis, UDP-Glc => UDP-Galf (module M01004, complete in this genome)
1. UDP-glucose <=> UDP-alpha-D-galactose (R00291, EC 5.1.3.2). Catalysed by UDP-glucose 4-epimerase: galE (MLC_8200).
2. UDP-alpha-D-galactose <=> UDP-alpha-D-galactofuranose (R00505, EC 5.4.99.9). Catalysed by UDP-galactopyranose mutase: glf (MLC_8210).

Further reactions
D-Fructose 6-phosphate <=> D-Mannose 6-phosphate. D-Mannose 6-phosphate <=> D-Fructose 6-phosphate (R00772, EC 5.3.1.8). Catalysed by mannose-6-phosphate isomerase: pmi (MLC_4750).
alpha-D-Glucose 6-phosphate <=> D-Fructose 6-phosphate (R13199, EC 5.3.1.9). Catalysed by glucose-6-phosphate isomerase: pgi (MLC_4850).
UDP-L-arabinose <=> UDP-L-arabinofuranose (R09009, EC 5.4.99.9). Catalysed by UDP-galactopyranose mutase: glf.

Modules complete in this genome
UDP-Glc biosynthesis, Glc => UDP-Glc (M00549)
UDP-Galf biosynthesis, UDP-Glc => UDP-Galf (M01004)
